Lipopolysaccharide Biosynthesis / Recycling in Rhodobacter capsulatus SB 1003
Subsystem of KBase model GCF_000021865.1, a genome-scale metabolic model of Rhodobacter capsulatus SB 1003. It holds 10 reactions.
The model file names no subsystems; reactions are grouped by the subsystem or pathway that their identifiers have in BiGG, VMH, KEGG or MetaCyc, so a group may be only a fragment of its pathway.

reaction | equation | compartment | EC | gene rule | PMID
rxn08708_c0: LPS heptose kinase I (LPS core synthesis) | ATP + heptosyl-heptosyl-kdo2-lipidA => ADP + 4 H+ + phospho-heptosyl-heptosyl-kdo2-lipidA | cytosol | - | - | -
rxn08712_c0: heptosyltransferase III (LPS core synthesis) | ADP-L-glycero-D-manno-heptose + phospho-heptosyl-heptosyl-kdo2-lipidA => ADP + heptosyl-phospho-heptosyl-heptosyl-kdo2-lipidA | cytosol | - | - | -
rxn08709_c0: LPS heptose kinase II (LPS core synthesis) | ATP + heptosyl-phospho-heptosyl-heptosyl-kdo2-lipidA => ADP + H+ + phospho-heptosyl-phospho-heptosyl-heptosyl-kdo2-lipidA | cytosol | - | - | -
rxn08954_c0: 3-deoxy-D-manno-octulosonic acid transferase III (LPS core biosynthesis) | CMP-KDO + phospho-heptosyl-phospho-heptosyl-heptosyl-kdo2-lipidA => CMP + H+ + kdo-phospho-heptosyl-phospho-heptosyl-heptosyl-kdo2-lipidA | cytosol | - | - | -
rxn09225_c0: rhamnosyltransferase I (LPS core biosynthesis) | 4 H+ + dTDP-rhamnose + kdo-phospho-heptosyl-phospho-heptosyl-heptosyl-kdo2-lipidA => dTDP + inner core oligosaccharide lipid A | cytosol | - | - | -
rxn08618_c0: glucosyltransferase I (LPS core synthesis) | UDP-glucose + inner core oligosaccharide lipid A => UDP + 4 H+ + glucosyl-inner core oligosaccharide lipid A | cytosol | - | - | -
rxn08583_c0: galactosyltransferase I (LPS core synthesis) | UDP-glucose + glucosyl-inner core oligosaccharide lipid A => UDP + galactosyl-glucosyl-inner core oligosaccharide lipid A | cytosol | - | - | -
rxn08619_c0: glucosyltransferase II (LPS core synthesis) | UDP-glucose + galactosyl-glucosyl-inner core oligosaccharide lipid A => UDP + glucosyl-galactosyl-glucosyl-inner core oligosaccharide lipid A | cytosol | - | - | -
rxn08620_c0: glucosyltransferase III (LPS core synthesis) | UDP-glucose + glucosyl-galactosyl-glucosyl-inner core oligosaccharide lipid A => UDP + glucosyl-glucosyl-galactosyl-glucosyl-inner core oligosaccharide lipid A | cytosol | - | - | -
rxn08713_c0: heptosyltransferase IV (LPS core synthesis) | ADP-L-glycero-D-manno-heptose + glucosyl-glucosyl-galactosyl-glucosyl-inner core oligosaccharide lipid A => ADP + core oligosaccharide lipid A | cytosol | - | - | -